RA5 (SystemsBioinformatics/pub-data): Styrene degradation
Organism: Pseudomonas putida KT2440
3 reactions and 6 genes.

- H2O + 2-Hydroxy-6-oxoocta-2,4,7-trienoate <-> Acrylic acid + 2-Hydroxy-2,4-pentadienoate in the system. 2-hydroxy-6-oxoocta-2,4,7-trienoate formylhydrolase (EC 3.7.1.9), encoded by PP_0553 or PP_2201.
- Ammonia + Acrylic acid <-> H2O + Acrylamide in the system. AMID5 (EC 3.5.1.4), encoded by PP_2932.
- 2 H2O + Phenylacetonitrile <-> Ammonia + Phenylacetic acid in the system. phenylacetonitrile aminohydrolase (EC 3.5.5.1), encoded by PP_0939 or PP_4463 or PP_0382.

Genes: PP_0553, PP_2201, PP_2932, PP_0939, PP_4463, PP_0382